One subsystem of blankName (SysBioChalmers/Yarrowia_Multifactor), a genome-scale metabolic model of Yarrowia lipolytica CLIB122: 10 reactions and 8 genes.

1. ATP phosphoribosyltransferase
   ATP + PRPP + 2.17837 prot_Q99145 -> diphosphate + 5-phosphoribosyl-ATP  (cytoplasm)
   Genes: YALI0C05170g

2. phosphoribosyl-ATP pyrophosphatase
   H2O + 5-phosphoribosyl-ATP + 36.1225 prot_Q6CGV2 -> H+_p+1 + diphosphate + 1-(5-phosphoribosyl)-5'-AMP  (cytoplasm)
   Genes: YALI0A15950g

3. phosphoribosyl-AMP cyclohydrolase
   H2O + 1-(5-phosphoribosyl)-5'-AMP + 0.728333 prot_Q6CGV2 -> 1-(5-phospho-D-ribosyl)-5-[(5-phospho-D-ribosylamino)methylideneamino]imidazole-4-carboxamide  (cytoplasm)
   Genes: YALI0A15950g

4. 1-(5-phosphoribosyl)-5-[(5-phosphoribosylamino)methylideneamino)imidazole-4-carboxamide isomerase
   1-(5-phospho-D-ribosyl)-5-[(5-phospho-D-ribosylamino)methylideneamino]imidazole-4-carboxamide + 0.252587 prot_Q6C2U0 -> 5-[(5-phospho-1-deoxy-D-ribulos-1-ylamino)methylideneamino]-1-(5-phospho-D-ribosyl)imidazole-4-carboxamide  (cytoplasm)
   Genes: YALI0F05192g

5. Imidazole-glycerol-3-phosphate synthase
   L-glutamine + 5-[(5-phospho-1-deoxy-D-ribulos-1-ylamino)methylideneamino]-1-(5-phospho-D-ribosyl)imidazole-4-carboxamide + 0.00267501 prot_Q6CCR8 -> H+_p+1 + AICAR + L-glutamate + D-erythro-1-(imidazol-4-yl)glycerol 3-phosphate  (cytoplasm)
   Genes: YALI0C07128g

6. histidinol-phosphate transaminase
   L-glutamate + 3-(imidazol-4-yl)-2-oxopropyl dihydrogen phosphate + 5.1583 prot_Q6C7F4 -> 2-oxoglutarate + L-histidinol phosphate  (cytoplasm)
   Genes: YALI0E01254g

7. histidinol-phosphatase
   H2O + L-histidinol phosphate + 0.00467575 prot_Q6C6Z5 -> phosphate + L-histidinol  (cytoplasm)
   Genes: YALI0E05049g

8. histidinol dehydrogenase
   2 NAD + H2O + L-histidinol + 0.728333 prot_Q6CGV2 -> 3 H+_p+1 + 2 NADH + L-histidine  (cytoplasm)
   Genes: YALI0A15950g

9. hnRNP arginine N-methyltransferase
   S-adenosyl-L-methionine + L-histidine + 1.00793 prot_Q6C5G4 -> H+_p+1 + S-adenosyl-L-homocysteine + N(pros)-methyl-L-histidine  (cytoplasm)
   Genes: YALI0E18282g

10. imidazoleglycerol-phosphate dehydratase
   D-erythro-1-(imidazol-4-yl)glycerol 3-phosphate + 0.00673333 prot_Q6C3L0 -> H2O + 3-(imidazol-4-yl)-2-oxopropyl dihydrogen phosphate  (cytoplasm)
   Genes: YALI0E33957g

Subsystem: Histidine metabolism